One subsystem of blankName (saracardoso/Metabolic_Models), a genome-scale metabolic model of Homo sapiens: 572 reactions and 55 genes (part 2 of 4).

- 3'-alpha,5'beta-dihydroxy-pravastatin / 3'-alpha5'beta6'beta-trihydroxy pravastatin [cytosol] -> 3'-alpha,5'beta-dihydroxy-pravastatin / 3'-alpha5'beta6'beta-trihydroxy pravastatin [extracellular]. 3-alpha-5-beta-dihydroxy pravastatin exit into portal blood, no gene assigned. PMID 11192473. Closed in the default model.
- HCO3- [cytosol] + 3'-alpha,5'beta-dihydroxy-pravastatin / 3'-alpha5'beta6'beta-trihydroxy pravastatin [extracellular] -> HCO3- [extracellular] + 3'-alpha,5'beta-dihydroxy-pravastatin / 3'-alpha5'beta6'beta-trihydroxy pravastatin [cytosol]. uptake of 3-alpha-5-beta-dihydroxy pravastatin by hepatocytes, encoded by SLCO1B1 or SLCO2B1. PMID 17177112. Closed in the default model.
- H+ + NADPH + O2 + pravastatin -> H2O + NADP+ + 3'-S-hydroxy-pravastatin in the endoplasmic reticulum. oxidation of pravastatin to 3-hydroxy pravastatin in hepatocytes (EC 1.14.13.-, 1.14.13.30), encoded by CYP3A4 or CYP4F2 or CYP4F3. PMID 9929499, 1680649, 9804052, 11192473. Closed in the default model.
- 3'-S-hydroxy-pravastatin [endoplasmic reticulum] -> 3'-S-hydroxy-pravastatin [cytosol]. 3HPVSitr, no gene assigned. Closed in the default model.
- ATP [cytosol] + H2O [cytosol] + 3'-S-hydroxy-pravastatin [cytosol] -> ADP [cytosol] + H+ [cytosol] + Pi [cytosol] + 3'-S-hydroxy-pravastatin [extracellular]. efflux of 3-S-hydroxy-pravastatin into bile, encoded by ABCC2 or ABCB11 or ABCG2. PMID 16714062, 17177112. Closed in the default model.
- 3'-S-hydroxy-pravastatin [cytosol] -> 3'-S-hydroxy-pravastatin [extracellular]. 3-hydroxy pravastatin exit into portal blood, no gene assigned. PMID 11192473. Closed in the default model.
- ATP + CoA + 3'-S-hydroxy-pravastatin -> AMP + PPi + 3'-S-hydroxy-pravastatin-CoA in the cytosol. 3HPVSCOAhc, no gene assigned.
- 3'-S-hydroxy-pravastatin-CoA [mitochondria] <-> 3'-S-hydroxy-pravastatin-CoA [cytosol]. 3HPVSCOAitm, no gene assigned.
- 3'-S-hydroxy-pravastatin-CoA [cytosol] -> 3'-S-hydroxy-pravastatin-CoA [peroxisome]. 3HPVSCOAitx, no gene assigned. Closed in the default model.
- 2 CoA + 2 H2O + 2 NAD+ + O2 + 3'-S-hydroxy-pravastatin-CoA -> 2 acetyl-CoA + 2 H+ + 2 H2O2 + 2 NADH + 3'-S-hydroxy-pravastatin-tetranor-CoA in the peroxisome. beta oxidation of 3-S-hydroxy-pravastatin-CoA to tetranor-CoA in hepatocytes, peroxisomes (EC 1.3.3.6, 4.2.1.17, 1.1.1.35, 2.3.1.16), encoded by ACAA1 or EHHADH or HSD17B4 or ACOX1. PMID 1680649. Closed in the default model.
- 3'-S-hydroxy-pravastatin-tetranor-CoA [peroxisome] -> 3'-S-hydroxy-pravastatin-tetranor-CoA [cytosol]. 3HPVSTETCOAitx, no gene assigned. Closed in the default model.
- 6 H+ + NADPH + 5 SAH + pravastatin -> 2 H2O + NADP+ + 5 SAM + desacyl dehydro-pravastatin in the endoplasmic reticulum. oxidation of pravastatin to desacyl pravastatin in hepatocytes (EC 1.14.13.-), encoded by CYP3A4. PMID 9929499, 1680649, 9804052, 11192474.
- desacyl dehydro-pravastatin [endoplasmic reticulum] <-> desacyl dehydro-pravastatin [cytosol]. DSPVSitr, no gene assigned.
- ATP [cytosol] + H2O [cytosol] + desacyl dehydro-pravastatin [cytosol] -> ADP [cytosol] + H+ [cytosol] + Pi [cytosol] + desacyl dehydro-pravastatin [extracellular]. efflux of desacyl dehydro-pravastatin into bile, encoded by ABCC2 or ABCB11 or ABCG2. PMID 16714062, 17177112. Closed in the default model.
- desacyl dehydro-pravastatin [cytosol] <-> desacyl dehydro-pravastatin [extracellular]. exit of desacyl dehydro-pravastatin into hepatic vein, no gene assigned. PMID 1680649, 11192473, 9804052, 16714062, 18563955.
- UDP-glucuronate + pravastatin -> H+ + UDP + pravastatin glucuronide in the endoplasmic reticulum. glucuronidation of pravastatin in hepatocytes, no gene assigned. PMID 1680649, 11950779. Closed in the default model.
- pravastatin glucuronide [endoplasmic reticulum] -> pravastatin glucuronide [cytosol]. PVSGLUCitr, no gene assigned. Closed in the default model.
- ATP [cytosol] + H2O [cytosol] + pravastatin glucuronide [cytosol] -> ADP [cytosol] + H+ [cytosol] + Pi [cytosol] + pravastatin glucuronide [extracellular]. efflux of pravastatin glucuronide into bile, encoded by ABCC2 or ABCB11 or ABCG2. PMID 16714062, 17177112. Closed in the default model.
- pravastatin glucuronide [cytosol] -> pravastatin glucuronide [extracellular]. exit of pravastatin glucuronide into hepatic vein, no gene assigned. PMID 1680649, 11192473, 9804052, 16714062, 18563955. Closed in the default model.
- 2 H+ + 2 NADPH + 2 O2 + pravastatin -> H2O2 + 2 NADP+ + triol metabolite of pravastatin in the endoplasmic reticulum. formation of triol metabolite of pravastatin in hepatocytes (EC 1.14.13.-), encoded by CYP3A4. PMID 9929499, 1680649, 9804052, 11192474. Closed in the default model.
- H+ + NADPH + O2 + triol metabolite of pravastatin -> 2 H2O + NADP+ + 3-keto-5,6,-dihydroxy-pravastatin in the endoplasmic reticulum. oxidation of triol metabolite to 3-keto-5,6,-dihydroxy-pravastatin in hepatocytes (EC 1.14.13.-), encoded by CYP3A4. PMID 9929499, 1680649, 9804052, 11192474. Closed in the default model.
- 3-keto-5,6,-dihydroxy-pravastatin [endoplasmic reticulum] -> 3-keto-5,6,-dihydroxy-pravastatin [cytosol]. 56DHPVSitr, no gene assigned. Closed in the default model.
- ATP [cytosol] + H2O [cytosol] + 3-keto-5,6,-dihydroxy-pravastatin [cytosol] -> ADP [cytosol] + H+ [cytosol] + Pi [cytosol] + 3-keto-5,6,-dihydroxy-pravastatin [extracellular]. efflux of 3-keto-5,6,-dihydroxy-pravastatin into bile, encoded by ABCC2 or ABCB11 or ABCG2. PMID 16714062, 17177112. Closed in the default model.
- 3-keto-5,6,-dihydroxy-pravastatin [cytosol] -> 3-keto-5,6,-dihydroxy-pravastatin [extracellular]. exit of 3-keto-5,6,-dihydroxy-pravastatin into hepatic vein, no gene assigned. PMID 1680649, 11192473, 9804052, 16714062, 18563955. Closed in the default model.
- triol metabolite of pravastatin [endoplasmic reticulum] -> triol metabolite of pravastatin [cytosol]. TRIPVSitr, no gene assigned. Closed in the default model.
- ATP [cytosol] + H2O [cytosol] + triol metabolite of pravastatin [cytosol] -> ADP [cytosol] + H+ [cytosol] + Pi [cytosol] + triol metabolite of pravastatin [extracellular]. efflux of triol metabolite of pravastatin into bile, encoded by ABCC2 or ABCB11 or ABCG2. PMID 16714062, 17177112. Closed in the default model.
- triol metabolite of pravastatin [cytosol] -> triol metabolite of pravastatin [extracellular]. exit of triol metabolite of pravastatin into hepatic vein, no gene assigned. PMID 1680649, 11192473, 9804052, 16714062, 18563955. Closed in the default model.
- H+ [extracellular] + atorvastatin-acid [extracellular] <-> H+ [cytosol] + atorvastatin-acid [cytosol]. uptake of atorvastatin by enterocytes by MCT1, encoded by SLC16A1. PMID 10751037, 14695265, 9639576.
- ATP [cytosol] + H2O [cytosol] + atorvastatin-acid [cytosol] -> ADP [cytosol] + H+ [cytosol] + Pi [cytosol] + atorvastatin-acid [extracellular]. efflux of atorvastatin acid by P-gp from the enterocytes into lumen (EC 3.6.3.44), encoded by ABCB1. PMID 10751037, 15616150. Closed in the default model.
- atorvastatin-acid [extracellular] -> atorvastatin-acid [cytosol]. passive diffusion of atorvastatin into enterocytes, no gene assigned. PMID 21710988, 14531725. Closed in the default model.
- ATP + atorvastatin-acid -> AMP + PPi + atorvastatin-lactone in the cytosol. lactonization of atorvastatin in hepatocytes, no gene assigned. PMID 11038166, 14531725, 11950779. Closed in the default model.
- H2O + atorvastatin-lactone -> H+ + atorvastatin-acid in the cytosol. conversion of lactone to acid form of atorvastatin in hepatocytes (EC 3.1.1.2), encoded by PON3. PMID 11038166, 14531725, 11950779. Closed in the default model.
- atorvastatin-acid [cytosol] -> atorvastatin-acid [endoplasmic reticulum]. ATVACIDitr, no gene assigned. Closed in the default model.
- H+ + NADPH + O2 + atorvastatin-acid -> H2O + NADP+ + 2-hydroxy-atorvastatin-acid / ortho-hydroxy-atorvastatin acid in the endoplasmic reticulum. oxidation of atorvastatin acid to 2-hydroxy-atorvastatin-acid in hepatocytes (EC 1.14.13.-, 1.14.14.1), encoded by CYP3A5 or CYP2C8 or CYP3A4. PMID 14531725, 9804052, 12036392, 15998357, 16388406, 18720283. Closed in the default model.
- UDP-glucuronate + 2-hydroxy-atorvastatin-acid / ortho-hydroxy-atorvastatin acid -> UDP + 2-hydroxy-atorvastatin-acyl-glucuronide in the endoplasmic reticulum. glucuronidation of 2-hydroxy-atorvastatin-acid in hepatocytes (EC 2.4.1.17), encoded by UGT1A3 or UGT1A4. PMID 17470524, 16258024. Closed in the default model.
- 2-hydroxy-atorvastatin-acyl-glucuronide [endoplasmic reticulum] -> 2-hydroxy-atorvastatin-acyl-glucuronide [cytosol]. 2HATVACIDGLUCitr, no gene assigned. Closed in the default model.
- ATP [cytosol] + H2O [cytosol] + 2-hydroxy-atorvastatin-acyl-glucuronide [cytosol] -> ADP [cytosol] + H+ [cytosol] + Pi [cytosol] + 2-hydroxy-atorvastatin-acyl-glucuronide [extracellular]. efflux of 2-hydroxy-atorvastatin-acyl-glucuronide into bile, encoded by ABCC2 or ABCB1. PMID 17470524, 16258024. Closed in the default model.
- 2-hydroxy-atorvastatin-acid / ortho-hydroxy-atorvastatin acid [endoplasmic reticulum] -> 2-hydroxy-atorvastatin-acid / ortho-hydroxy-atorvastatin acid [cytosol]. 2HATVACIDitr, no gene assigned. Closed in the default model.
- ATP + 2-hydroxy-atorvastatin-acid / ortho-hydroxy-atorvastatin acid -> AMP + PPi + 2-hydroxy-atorvastatin-lactone / ortho-hydroxy-atorvastatin lactone in the cytosol. conversion of 2-hydroxy-atorvastatin-acid to its lactone form in hepatocytes, no gene assigned. PMID 11038166, 14531725, 11950779. Closed in the default model.
- H2O + 2-hydroxy-atorvastatin-lactone / ortho-hydroxy-atorvastatin lactone -> H+ + 2-hydroxy-atorvastatin-acid / ortho-hydroxy-atorvastatin acid in the cytosol. conversion of 2-hydroxy-atorvastatin-lactone to its acid form in hepatocytes (EC 3.1.1.2), encoded by PON3. PMID 11038166, 14531725, 11950779. Closed in the default model.
- ATP [cytosol] + H2O [cytosol] + 2-hydroxy-atorvastatin-acid / ortho-hydroxy-atorvastatin acid [cytosol] -> ADP [cytosol] + H+ [cytosol] + Pi [cytosol] + 2-hydroxy-atorvastatin-acid / ortho-hydroxy-atorvastatin acid [extracellular]. efflux of 2-hydroxy-atorvastatin-acid into bile, encoded by ABCC2 or ABCB1. PMID 17470524, 16258024. Closed in the default model.
- HCO3- [cytosol] + 2-hydroxy-atorvastatin-acid / ortho-hydroxy-atorvastatin acid [extracellular] -> HCO3- [extracellular] + 2-hydroxy-atorvastatin-acid / ortho-hydroxy-atorvastatin acid [cytosol]. uptake of 2-hydroxy-atorvastatin-acid into hepatocytes, encoded by SLCO1B1 or SLCO2B1. Closed in the default model.
- 2-hydroxy-atorvastatin-acid / ortho-hydroxy-atorvastatin acid [cytosol] -> 2-hydroxy-atorvastatin-acid / ortho-hydroxy-atorvastatin acid [extracellular]. efflux of 2-hydroxy-atorvastatin-acid into portal blood, no gene assigned. PMID 14531725, 9804052, 12036392, 18720283. Closed in the default model.
- ATP [cytosol] + H2O [cytosol] + 2-hydroxy-atorvastatin-lactone / ortho-hydroxy-atorvastatin lactone [cytosol] -> ADP [cytosol] + H+ [cytosol] + Pi [cytosol] + 2-hydroxy-atorvastatin-lactone / ortho-hydroxy-atorvastatin lactone [extracellular]. efflux of 2-hydroxy-atorvastatin-lactone into bile, encoded by ABCC2 or ABCB1. PMID 17470524, 16258024. Closed in the default model.
- HCO3- [cytosol] + 2-hydroxy-atorvastatin-lactone / ortho-hydroxy-atorvastatin lactone [extracellular] -> HCO3- [extracellular] + 2-hydroxy-atorvastatin-lactone / ortho-hydroxy-atorvastatin lactone [cytosol]. uptake of 2-hydroxy-atorvastatin-lactone into hepatocytes, encoded by SLCO1B1 or SLCO2B1. Closed in the default model.
- 2-hydroxy-atorvastatin-lactone / ortho-hydroxy-atorvastatin lactone [cytosol] -> 2-hydroxy-atorvastatin-lactone / ortho-hydroxy-atorvastatin lactone [extracellular]. efflux of 2-hydroxy-atorvastatin-lactone into portal blood, no gene assigned. PMID 14531725, 9804052, 12036392, 18720283. Closed in the default model.
- H+ + NADPH + O2 + atorvastatin-acid -> H2O + NADP+ + 4-hydroxy-atorvastatin-acid / para-hydroxy-atorvastatin acid in the endoplasmic reticulum. oxidation of atorvastatin acid to 4-hydroxy-atorvastatin-acid in hepatocytes (EC 1.14.13.-, 1.14.14.1), encoded by CYP3A5 or CYP2C8 or CYP3A4. PMID 14531725, 9804052, 12036392, 15998357, 16388406, 18720283. Closed in the default model.
- 4-hydroxy-atorvastatin-acid / para-hydroxy-atorvastatin acid [endoplasmic reticulum] -> 4-hydroxy-atorvastatin-acid / para-hydroxy-atorvastatin acid [cytosol]. 4HATVACIDitr, no gene assigned. Closed in the default model.
- ATP [cytosol] + H2O [cytosol] + 4-hydroxy-atorvastatin-acid / para-hydroxy-atorvastatin acid [cytosol] -> ADP [cytosol] + H+ [cytosol] + Pi [cytosol] + 4-hydroxy-atorvastatin-acid / para-hydroxy-atorvastatin acid [extracellular]. efflux of 4-hydroxy-atorvastatin-acid into bile, encoded by ABCC2 or ABCB1. PMID 17470524, 16258024. Closed in the default model.
- HCO3- [cytosol] + 4-hydroxy-atorvastatin-acid / para-hydroxy-atorvastatin acid [extracellular] -> HCO3- [extracellular] + 4-hydroxy-atorvastatin-acid / para-hydroxy-atorvastatin acid [cytosol]. uptake of 4-hydroxy-atorvastatin-acid into hepatocytes, encoded by SLCO1B1 or SLCO2B1. Closed in the default model.
- 4-hydroxy-atorvastatin-acid / para-hydroxy-atorvastatin acid [cytosol] -> 4-hydroxy-atorvastatin-acid / para-hydroxy-atorvastatin acid [extracellular]. efflux of 4-hydroxy-atorvastatin-acid into portal blood, no gene assigned. PMID 14531725, 9804052, 12036392, 18720283. Closed in the default model.
- ATP + 4-hydroxy-atorvastatin-acid / para-hydroxy-atorvastatin acid -> AMP + PPi + 4-hydroxy-atorvastatin-lactone / para-hydroxy-atorvastatin lactone in the cytosol. conversion of 4-hydroxy-atorvastatin-lactone to its acid form in hepatocytes, no gene assigned. PMID 11038166, 14531725, 11950779. Closed in the default model.
- H2O + 4-hydroxy-atorvastatin-lactone / para-hydroxy-atorvastatin lactone -> H+ + 4-hydroxy-atorvastatin-acid / para-hydroxy-atorvastatin acid in the cytosol. conversion of 4-hydroxy-atorvastatin-lactone to its acid form in hepatocytes (EC 3.1.1.2), encoded by PON3. PMID 11038166, 14531725, 11950779. Closed in the default model.
- ATP [cytosol] + H2O [cytosol] + 4-hydroxy-atorvastatin-lactone / para-hydroxy-atorvastatin lactone [cytosol] -> ADP [cytosol] + H+ [cytosol] + Pi [cytosol] + 4-hydroxy-atorvastatin-lactone / para-hydroxy-atorvastatin lactone [extracellular]. efflux of 4-hydroxy-atorvastatin-lactone into bile, encoded by ABCC2 or ABCB1. PMID 17470524, 16258024. Closed in the default model.
- HCO3- [cytosol] + 4-hydroxy-atorvastatin-lactone / para-hydroxy-atorvastatin lactone [extracellular] -> HCO3- [extracellular] + 4-hydroxy-atorvastatin-lactone / para-hydroxy-atorvastatin lactone [cytosol]. uptake of 4-hydroxy-atorvastatin-lactone into hepatocytes, encoded by SLCO1B1 or SLCO2B1. Closed in the default model.
- 4-hydroxy-atorvastatin-lactone / para-hydroxy-atorvastatin lactone [cytosol] -> 4-hydroxy-atorvastatin-lactone / para-hydroxy-atorvastatin lactone [extracellular]. efflux of 4-hydroxy-atorvastatin-lactone into portal blood, no gene assigned. PMID 14531725, 9804052, 12036392, 18720283. Closed in the default model.
- UDP-glucuronate + atorvastatin-acid -> UDP + atorvastatin-acyl-glucuronide / G2 in the endoplasmic reticulum. glucuronidation of atorvastatin to atorvastatin acyl glucuronide (G2) in hepatocytes (EC 2.4.1.17), encoded by UGT2B7 or UGT1A1 or UGT1A8 or UGT1A3 or UGT1A4. PMID 17470524. Closed in the default model.
- atorvastatin-acyl-glucuronide / G2 -> glucuronate + atorvastatin-lactone in the endoplasmic reticulum. spontaneous conversion of glucuronide (G2) to lactone form of atorvastatin, no gene assigned. PMID 17470524. Closed in the default model.
- H+ + NADPH + O2 + atorvastatin-lactone -> H2O + NADP+ + 2-hydroxy-atorvastatin-lactone / ortho-hydroxy-atorvastatin lactone in the endoplasmic reticulum. oxidation of atorvastatin lactone to 2-hydroxy-atorvastatin-lactone in hepatocytes (EC 1.14.13.-, 1.14.14.1), encoded by CYP3A5 or CYP3A4. PMID 14531725, 9804052, 12036392, 15998357, 16388406, 18720283. Closed in the default model.
- UDP-glucuronate + 2-hydroxy-atorvastatin-lactone / ortho-hydroxy-atorvastatin lactone -> H+ + UDP + 2-hydroxy-atorvastatin-lactone-glucuronide in the endoplasmic reticulum. glucuronidation of 2-hydroxy-atorvastatin-lactone in hepatocytes (EC 2.4.1.17), encoded by UGT1A3 or UGT1A4. PMID 17470524, 16258024. Closed in the default model.
- 2-hydroxy-atorvastatin-lactone-glucuronide [endoplasmic reticulum] -> 2-hydroxy-atorvastatin-lactone-glucuronide [cytosol]. 2HATVLACGLUCitr, no gene assigned. Closed in the default model.
- ATP [cytosol] + H2O [cytosol] + 2-hydroxy-atorvastatin-lactone-glucuronide [cytosol] -> ADP [cytosol] + H+ [cytosol] + Pi [cytosol] + 2-hydroxy-atorvastatin-lactone-glucuronide [extracellular]. efflux of 2-hydroxy-atorvastatin-lactone-glucuronide into bile, encoded by ABCC2 or ABCB1. PMID 17470524, 16258024. Closed in the default model.
- H+ + NADPH + O2 + atorvastatin-lactone -> H2O + NADP+ + 4-hydroxy-atorvastatin-lactone / para-hydroxy-atorvastatin lactone in the endoplasmic reticulum. oxidation of atorvastatin lactone to 4-hydroxy-atorvastatin-lactone in hepatocytes (EC 1.14.13.-, 1.14.14.1), encoded by CYP3A5 or CYP3A4. PMID 14531725, 9804052, 12036392, 15998357, 16388406, 18720283. Closed in the default model.
- 4-hydroxy-atorvastatin-lactone / para-hydroxy-atorvastatin lactone [endoplasmic reticulum] -> 4-hydroxy-atorvastatin-lactone / para-hydroxy-atorvastatin lactone [cytosol]. 4HATVLACitr, no gene assigned. Closed in the default model.
- UDP-glucuronate + atorvastatin-lactone -> H+ + UDP + atorvastatin-lactone-ether-glucuronide / G3 in the endoplasmic reticulum. glucuronidation of atorvastatin lactone to atorvastain lactone ether glucuronide (G3) in hepatocytes (EC 2.4.1.17), encoded by UGT2B7 or UGT1A1 or UGT1A8 or UGT1A3 or UGT1A4. PMID 17470524. Closed in the default model.
- H2O + atorvastatin-lactone-ether-glucuronide / G3 -> glucuronate + atorvastatin-lactone in the endoplasmic reticulum. spontaneous conversion of atorvastain lactone ether glucuronide (G3) to atorvastatin-lactone in hepatocytes, no gene assigned. PMID 17470524. Closed in the default model.
- 2 UDP-glucuronate + atorvastatin-acid -> 2 H+ + 2 UDP + atorvastatin-ether-glucuronide -G1 in the endoplasmic reticulum. glucuronidation of atorvastatin to atorvastatin ether glucuronide (G1) in hepatocytes (EC 2.4.1.17), encoded by UGT1A9 or UGT1A3 or UGT1A4. PMID 17470524. Closed in the default model.
- 2 H2O + atorvastatin-ether-glucuronide -G1 -> 2 glucuronate + atorvastatin-acid in the endoplasmic reticulum. spontaneous conversion of atorvastatin ether glucuronide (G1) to atorvastatin-acid, no gene assigned. PMID 17470524. Closed in the default model.
- ATP [cytosol] + H2O [cytosol] + atorvastatin-lactone [cytosol] -> ADP [cytosol] + H+ [cytosol] + Pi [cytosol] + atorvastatin-lactone [extracellular]. efflux of atorvastatin lactone by P-gp from the enterocytes into lumen (EC 3.6.3.44), encoded by ABCB1. PMID 15616150. Closed in the default model.
- HCO3- [cytosol] + atorvastatin-lactone [extracellular] -> HCO3- [extracellular] + atorvastatin-lactone [cytosol]. uptake of atorvastatin-lactone into hepatocytes, encoded by SLCO1B1 or SLCO2B1. Closed in the default model.
- atorvastatin-lactone [cytosol] -> atorvastatin-lactone [endoplasmic reticulum]. ATVLACitr, no gene assigned. Closed in the default model.
- atorvastatin-lactone [extracellular] -> atorvastatin-lactone [cytosol]. passive diffusion of atorvastatin lactone into hepatocytes, no gene assigned. PMID 21710988, 14531725. Closed in the default model.
- rosuvastatin [cytosol] -> rosuvastatin [extracellular]. exit of rosuvastatin into hepatic vein, no gene assigned. PMID 11256847, 14693307. Closed in the default model.
- rosuvastatin [cytosol] -> rosuvastatin [endoplasmic reticulum]. RSVitr, no gene assigned. Closed in the default model.
- H+ + NADPH + O2 + 2 SAH + rosuvastatin -> H2O2 + NADP+ + 2 SAM + N-desmethyl-rosuvastatin in the endoplasmic reticulum. demethylation of rosuvastatin in hepatocytes (EC 1.14.13.-), encoded by CYP2C9 or CYP2C19. PMID 14693307, 11256847, 22108655. Closed in the default model.
- 2 UDP-glucuronate + rosuvastatin -> 2 UDP + rosuvastatin-glucuronide in the endoplasmic reticulum. glucuronidation of rosuvastatin in hepatocytes, no gene assigned. PMID 14693307, 11256847, 22108655. Closed in the default model.
- rosuvastatin-glucuronide -> 2 glucuronate + rosuvastatin-5S-lactone in the endoplasmic reticulum. spontaneous conversion to rosuvastatin-5S-lactone in hepatocytes, no gene assigned. PMID 14693307, 11256847, 22108655, 11950779, 15801541. Closed in the default model.
- 2 H2O + rosuvastatin-glucuronide -> 2 glucuronate + 2 H+ + rosuvastatin in the endoplasmic reticulum. beta-glucuronidase of rosuvastatin-glucuronide in hepatocytes, no gene assigned. PMID 14693307, 11256847, 22108655, 11950779, 15801541. Closed in the default model.
- ATP [cytosol] + H2O [cytosol] + thiomethyl-sulphoxide-acetaminophen-glucuronide [cytosol] -> ADP [cytosol] + H+ [cytosol] + Pi [cytosol] + thiomethyl-sulphoxide-acetaminophen-glucuronide [extracellular]. efflux of thiomethyl-sulphoxide-acetaminophen-glucuronide into hepatic vein, no gene assigned. PMID 1026559, 11215692. Closed in the default model.
- 3-alpha-iso-pravastatin [endoplasmic reticulum] -> 3-alpha-iso-pravastatin [cytosol]. 3ISPVSitr, no gene assigned. Closed in the default model.
- 3-hydroxy-acetaminophen [cytosol] -> 3-hydroxy-acetaminophen [endoplasmic reticulum]. 3OHACMPitr, no gene assigned. Closed in the default model.
- 5-hydroxy-fluvastatin-glucuronide [cytosol] -> 5-hydroxy-fluvastatin-glucuronide [endoplasmic reticulum]. 5OHFVSGLUitr, no gene assigned. Closed in the default model.
- 6'-beta-carboxy-simvastatin-lactone form [cytosol] -> 6'-beta-carboxy-simvastatin-lactone form [endoplasmic reticulum]. 6CSMVitr, no gene assigned. Closed in the default model.
- 6'-beta-hydroxy-methyl-simvastatin-lactone form [cytosol] -> 6'-beta-hydroxy-methyl-simvastatin-lactone form [endoplasmic reticulum]. 6HMSMVitr, no gene assigned. Closed in the default model.
- 6-hydroxy-fluvastatin [cytosol] -> 6-hydroxy-fluvastatin [endoplasmic reticulum]. 6OHFVSitr, no gene assigned. Closed in the default model.
- 6-hydroxy-fluvastatin-glucuronide [cytosol] -> 6-hydroxy-fluvastatin-glucuronide [endoplasmic reticulum]. 6OHFVSGLUitr, no gene assigned. Closed in the default model.
- AM1Ac (cyclosporine) [cytosol] -> AM1Ac (cyclosporine) [endoplasmic reticulum]. AM1ACCSitr, no gene assigned. Closed in the default model.
- AM1c-glucuronide (cyclosporine) [cytosol] -> AM1c-glucuronide (cyclosporine) [endoplasmic reticulum]. AM1CGLCitr, no gene assigned. Closed in the default model.
- S-carboxy ibuprofen glucuronide [cytosol] -> S-carboxy ibuprofen glucuronide [endoplasmic reticulum]. CARIBUPGLU_Sitr, no gene assigned. Closed in the default model.
- cerivastatin-M31 [cytosol] -> cerivastatin-M31 [endoplasmic reticulum]. CRVSM31itr, no gene assigned. Closed in the default model.
- deoxy-fluvastatin-dinor [cytosol] -> deoxy-fluvastatin-dinor [peroxisome]. DEOXFVSitx, no gene assigned. Closed in the default model.
- N-desisopropyl-fluvastatin [cytosol] -> N-desisopropyl-fluvastatin [endoplasmic reticulum]. DESFVSitr, no gene assigned. Closed in the default model.
- 31-O-Desmethyl,19-Hydroxy,37, 39-Epoxy-tacrolimus [cytosol] -> 31-O-Desmethyl,19-Hydroxy,37, 39-Epoxy-tacrolimus [endoplasmic reticulum]. EPOXTACitr, no gene assigned. Closed in the default model.
- des-isopropyl-dihydro-fluvastatin-tetranor [cytosol] -> des-isopropyl-dihydro-fluvastatin-tetranor [endoplasmic reticulum]. FVSTETitr, no gene assigned. Closed in the default model.
- UDP-glucuronate + des-isopropyl-dihydro-fluvastatin-tetranor -> H+ + UDP + des-isopropyl-dihydro-fluvastatin-tetranor-glucuronide in the endoplasmic reticulum. glucuronidation of des-isopropyl-dihydro-fluvastatin-tetranor, no gene assigned. PMID 8104114. Closed in the default model.
- des-isopropyl-dihydro-fluvastatin-tetranor-glucuronide [cytosol] -> des-isopropyl-dihydro-fluvastatin-tetranor-glucuronide [endoplasmic reticulum]. FVSTETGLUitr, no gene assigned. Closed in the default model.
- glucuronide-conjugate of 3-methoxy-acetaminophen [cytosol] -> glucuronide-conjugate of 3-methoxy-acetaminophen [endoplasmic reticulum]. GLC3MEACPitr, no gene assigned. Closed in the default model.
- glucuronide-thiomethyl-acetaminophen conjugate [cytosol] -> glucuronide-thiomethyl-acetaminophen conjugate [endoplasmic reticulum]. GTACMPitr, no gene assigned. Closed in the default model.
- Losartan-N1-glucuronide [cytosol] -> Losartan-N1-glucuronide [endoplasmic reticulum]. LSTN1GLUCitr, no gene assigned. Closed in the default model.
- Losartan-M1 [cytosol] -> Losartan-M1 [endoplasmic reticulum]. LSTNM1itr, no gene assigned. Closed in the default model.
- Losartan-M2 [cytosol] -> Losartan-M2 [endoplasmic reticulum]. LSTNM2itr, no gene assigned. Closed in the default model.
- Losartan-M4 (glucuronide derivative) [cytosol] -> Losartan-M4 (glucuronide derivative) [endoplasmic reticulum]. LSTNM4itr, no gene assigned. Closed in the default model.
- Losartan-M5 [cytosol] -> Losartan-M5 [endoplasmic reticulum]. LSTNM5itr, no gene assigned. Closed in the default model.
- N-desmethyl-rosuvastatin [cytosol] -> N-desmethyl-rosuvastatin [endoplasmic reticulum]. NDERSVitr, no gene assigned. Closed in the default model.
- pitavastatin-M3 [cytosol] -> pitavastatin-M3 [endoplasmic reticulum]. PTVSTM3itr, no gene assigned. Closed in the default model.
- rosuvastatin-5S-lactone [cytosol] -> rosuvastatin-5S-lactone [endoplasmic reticulum]. RSVLACitr, no gene assigned. Closed in the default model.
- Torasemide-M3 [cytosol] -> Torasemide-M3 [endoplasmic reticulum]. TMDM3itr, no gene assigned. Closed in the default model.
- Torasemide-M5 [cytosol] -> Torasemide-M5 [endoplasmic reticulum]. TMDM5itr, no gene assigned. Closed in the default model.
- thiomethyl-sulphoxide-acetaminophen-glucuronide [cytosol] -> thiomethyl-sulphoxide-acetaminophen-glucuronide [endoplasmic reticulum]. TSACMGLUCitr, no gene assigned. Closed in the default model.
- H2O2 [endoplasmic reticulum] -> H2O2 [cytosol]. H2O2itr, no gene assigned. MetaNetX MNXR98640. Closed in the default model.
- H2O + NAD+ + UDP-glucuronate -> CO2 + NADH + udp-ribose in the cytosol. UDPRIBc, no gene assigned. Closed in the default model.
- PAPS [endoplasmic reticulum] -> PAPS [cytosol]. PAPSitr, no gene assigned. Closed in the default model.
- PAPS + acetaminophen/paracetamol -> H+ + PAP + sulphate-conjugate-acetaminophen in the cytosol. sulphation of acetaminophen in hepatocytes (EC 2.8.2.1), encoded by SULT1A1. PMID 2088871, 11535246, 9194521, 11215692.
- ATP [cytosol] + H2O [cytosol] + sulphate-conjugate-acetaminophen [cytosol] -> ADP [cytosol] + H+ [cytosol] + Pi [cytosol] + sulphate-conjugate-acetaminophen [extracellular]. efflux of acetaminophen-sulphate into hepatic vein, encoded by ABCC3 or ABCC4. PMID 17640958.
- PAPS + cyclosporine -> H+ + PAP + cyclosporine-sulphate in the cytosol. conjugation of cyclosporine with sulphate for excretion in hepatocytes, no gene assigned. PMID 8361996. Closed in the default model.
- ATP [cytosol] + H2O [cytosol] + cyclosporine-sulphate [cytosol] -> ADP [cytosol] + H+ [cytosol] + Pi [cytosol] + cyclosporine-sulphate [extracellular]. efflux of cyclosporine-sulphate into bile, no gene assigned. PMID 8361996, 8595701, 3276417, 1788988. Closed in the default model.
- cyclosporine-sulphate [cytosol] -> cyclosporine-sulphate [extracellular]. efflux of cyclosporine-sulphate into hepatic vein, no gene assigned. PMID 8361996, 8595701, 3276417, 1788988. Closed in the default model.
- PAPS + thiomethyl-conjugate-acetaminophen -> H+ + PAP + sulphate-conjugate of thiomethyl-acetaminophen in the cytosol. sulphation of thiomethyl-acetaminophen conjugate in hepatocytes, no gene assigned. PMID 1026559. Closed in the default model.
- ATP [cytosol] + H2O [cytosol] + sulphate-conjugate of thiomethyl-acetaminophen [cytosol] -> ADP [cytosol] + H+ [cytosol] + Pi [cytosol] + sulphate-conjugate of thiomethyl-acetaminophen [extracellular]. efflux of sulphate-thiomethyl-acetaminophen conjugate into hepatic vein, no gene assigned. PMID 1026559, 11215692. Closed in the default model.
- PAPS + thiomethyl-sulphoxide-conjugate-acetaminophen -> H+ + PAP + thiomethyl-sulphoxide-acetaminophen-sulphate in the cytosol. sulphation of thiomethyl-sulphoxide-conjugate of acetaminophen in hepatocytes, no gene assigned. PMID 1026559. Closed in the default model.
- ATP [cytosol] + H2O [cytosol] + thiomethyl-sulphoxide-acetaminophen-sulphate [cytosol] -> ADP [cytosol] + H+ [cytosol] + Pi [cytosol] + thiomethyl-sulphoxide-acetaminophen-sulphate [extracellular]. efflux of thiomethyl-sulphoxide-acetaminophen-sulphate into hepatic vein, no gene assigned. PMID 1026559, 11215692. Closed in the default model.
- H+ + NADPH + O2 + Tacrolimus -> H2O + NADP+ + 12-HT or M-VI, 12-hydroxy tacrolimus in the endoplasmic reticulum. oxidation of tacrolimus in hepatocytes (EC 1.14.13.-, 1.14.14.1), encoded by CYP3A5 or CYP3A4. PMID 16501005, 12190331, 7536652, 1382896, 17965516. Closed in the default model.
- 12-HT or M-VI, 12-hydroxy tacrolimus [endoplasmic reticulum] -> 12-HT or M-VI, 12-hydroxy tacrolimus [cytosol]. 12HTACRitr, no gene assigned. Closed in the default model.
- ATP [cytosol] + H2O [cytosol] + 12-HT or M-VI, 12-hydroxy tacrolimus [cytosol] -> ADP [cytosol] + H+ [cytosol] + Pi [cytosol] + 12-HT or M-VI, 12-hydroxy tacrolimus [extracellular]. efflux of 12-hydroxy tacrolimus into intestinal lumen by ABC transporter, no gene assigned. PMID 12190331. Closed in the default model.
- 12-HT or M-VI, 12-hydroxy tacrolimus [cytosol] -> 12-HT or M-VI, 12-hydroxy tacrolimus [extracellular]. exit of 12-hydroxy tacrolimus into portal blood, no gene assigned. PMID 12676880, 8732283, 12676880. Closed in the default model.
- H+ + SAH + 13-O-desmethyl tacrolimus, 13-DMT or M-I -> SAM + 13,31-O-Didesmethyl-tacrolimus in the endoplasmic reticulum. demethylation of 13-O-desmethyl-tacrolimus to 13,31-O-Didesmethyl-tacrolimus in hepatocytes, no gene assigned. PMID 12190331, 7536652, 17965516. Closed in the default model.
- 13,31-O-Didesmethyl-tacrolimus [endoplasmic reticulum] -> 13,31-O-Didesmethyl-tacrolimus [cytosol]. 13HTACRitr, no gene assigned. Closed in the default model.
- ATP [cytosol] + H2O [cytosol] + 13,31-O-Didesmethyl-tacrolimus [cytosol] -> ADP [cytosol] + H+ [cytosol] + Pi [cytosol] + 13,31-O-Didesmethyl-tacrolimus [extracellular]. efflux of 13,31-O-Didesmethyl-tacrolimus into bile, no gene assigned. PMID 10348790, 17965516, 12190331, 7534100. Closed in the default model.
- 13,31-O-Didesmethyl-tacrolimus [cytosol] -> 13,31-O-Didesmethyl-tacrolimus [extracellular]. exit of 13,31-O-Didesmethyl-tacrolimus into hepatic vein, no gene assigned. PMID 10348790, 17965516, 12190331, 7534100. Closed in the default model.
- H+ + SAH + 31-DMT or M-II, 31-O-desmethyl tacrolimus -> SAM + 13,31-O-Didesmethyl-tacrolimus in the endoplasmic reticulum. demethylation of 31-O-desmethyl-tacrolimus to 13,31-O-Didesmethyl-tacrolimus in hepatocytes, no gene assigned. PMID 12190331, 7536652, 17965516. Closed in the default model.
- H+ + SAH + Tacrolimus -> SAM + 13-O-desmethyl tacrolimus, 13-DMT or M-I in the endoplasmic reticulum. demthylation of tacrolimus to 13-O-desmethyl tacrolimus in hepatocytes, no gene assigned. PMID 16501005, 12190331, 7536652, 1382896. Closed in the default model.
- H+ + SAH + 13-O-desmethyl tacrolimus, 13-DMT or M-I -> SAM + 13,15-O-didesmethyl tacrolimus in the endoplasmic reticulum. demthylation of 13-O-desmethyl tacrolimus to 13,15-O-didesmethyl tacrolimus in hepatocytes, no gene assigned. PMID 16501005, 12190331, 7536652, 1382896. Closed in the default model.
- 13,15-O-didesmethyl tacrolimus [endoplasmic reticulum] -> 13,15-O-didesmethyl tacrolimus [cytosol]. 1513TACRitr, no gene assigned. Closed in the default model.
- ATP [cytosol] + H2O [cytosol] + 13,15-O-didesmethyl tacrolimus [cytosol] -> ADP [cytosol] + H+ [cytosol] + Pi [cytosol] + 13,15-O-didesmethyl tacrolimus [extracellular]. efflux of 13,15-O-didesmethyl tacrolimus into intestinal lumen by ABC transporter, no gene assigned. PMID 12190331. Closed in the default model.
- 13,15-O-didesmethyl tacrolimus [cytosol] -> 13,15-O-didesmethyl tacrolimus [extracellular]. exit of 13,15-O-didesmethyl tacrolimus into portal blood, no gene assigned. PMID 12676880, 8732283, 12676880. Closed in the default model.
- 13-O-desmethyl tacrolimus, 13-DMT or M-I [endoplasmic reticulum] -> 13-O-desmethyl tacrolimus, 13-DMT or M-I [cytosol]. 13DMTitr, no gene assigned. Closed in the default model.
- ATP [cytosol] + H2O [cytosol] + 13-O-desmethyl tacrolimus, 13-DMT or M-I [cytosol] -> ADP [cytosol] + H+ [cytosol] + Pi [cytosol] + 13-O-desmethyl tacrolimus, 13-DMT or M-I [extracellular]. efflux of 13-O-desmethyl tacrolimus into intestinal lumen by ABC transporter, no gene assigned. PMID 12190331. Closed in the default model.

Subsystem: Drug metabolism